# Cardiolipin Biosynthesis CL(11:0/13:0/15:0/18:0) (PW185226)

Organism: Homo sapiens
Category: Metabolic

## Description
Cardiolipin (CL) is an important component of the inner mitochondrial membrane where it constitutes about 20% of the total lipid composition. It is essential for the optimal function of numerous enzymes that are involved in mitochondrial energy metabolism (Wikipedia). Cardiolipin biosynthesis occurs mainly in the mitochondria, but there also exists an alternative synthesis route for CDP-diacylglycerol that takes place in the endoplasmic reticulum. This second route may supplement this pathway. All membrane-localized enzymes are coloured dark green in the image. First, dihydroxyacetone phosphate (or glycerone phosphate) from glycolysis is used by the cytosolic enzyme glycerol-3-phosphate dehydrogenase [NAD(+)] to synthesize sn-glycerol 3-phosphate. Second, the mitochondrial outer membrane enzyme glycerol-3-phosphate acyltransferase esterifies an acyl-group to the sn-1 position of sn-glycerol 3-phosphate to form 1-acyl-sn-glycerol 3-phosphate (lysophosphatidic acid or LPA). Third, the enzyme 1-acyl-sn-glycerol-3-phosphate acyltransferase converts LPA into phosphatidic acid (PA or 1,2-diacyl-sn-glycerol 3-phosphate) by esterifying an acyl-group to the sn-2 position of the glycerol backbone. PA is then transferred to the inner mitochondrial membrane to continue cardiolipin synthesis. Fourth, magnesium-dependent phosphatidate cytidylyltransferase catalyzes the conversion of PA into CDP-diacylglycerol. Fifth, CDP-diacylglycerol--glycerol-3-phosphate 3-phosphatidyltransferase synthesizes phosphatidylglycerophosphate (PGP). Sixth, phosphatidylglycerophosphatase and protein-tyrosine phosphatase dephosphorylates PGP to form phosphatidylglycerol (PG). Last, cardiolipin synthase catalyzes the synthesis of cardiolipin by transferring a phosphatidyl group from a second CDP-diacylglycerol to PG. It requires a divalent metal cation cofactor.

## Reactions among these elements
1. Dihydroxyacetone phosphate + NADH => Glycerol 3-phosphate + NAD; enzyme: Glycerol-3-phosphate dehydrogenase [NAD(+)], cytoplasmic (GPD1)

## Proteins
Glycerol-3-phosphate dehydrogenase [NAD(+)], cytoplasmic (GPD1, P21695); 1-Acyl-sn-glycerol-3-phosphate acyltransferase epsilon (AGPAT5, Q9NUQ2); Phosphatidate cytidylyltransferase 2 (CDS2, O95674); CDP-diacylglycerol--glycerol-3-phosphate 3-phosphatidyltransferase, mitochondrial (PGS1, Q32NB8); Phosphatidylglycerophosphatase and protein-tyrosine phosphatase 1 (PTPMT1, Q8WUK0); Cardiolipin synthase (CRLS1, Q9UJA2); Glycerol-3-phosphate acyltransferase

## Genes in the diagram
GPAM

## Metabolites
CDP-DG(15:0/18:0); Coenzyme A; Cytidine monophosphate; Cytidine triphosphate; Dihydroxyacetone phosphate; Glycerol 3-phosphate; Hydrogen Ion; NAD; NADH; PG(16:0/16:0); Phosphate; Pyrophosphate; Tridecanoyl-CoA; Undecanoyl-CoA; Water

## References
PMID 16678169, PMID 21173190, PMID 22409430, PMID 18238778, PMID 16460752